One subsystem of AGORA2 Helicobacter pylori Hp M5, a genome-scale metabolic model of Helicobacter pylori Hp M5, version 2.01: 31 reactions and 22 genes.
Reactions are grouped by the subsystem they have in other AGORA2 strains.

1. 3-deoxy-D-manno-octulosonic-acid 8-phosphate synthease, reversible, EC 2.5.1.55
   D-Arabinose 5-phosphate + H2O + Phosphoenolpyruvate <=> 3-Deoxy-D-manno-octulosonate 8-phosphate + phosphate  (cytoplasm)
   Genes: AYS29_RS01060

2. 3-deoxy-manno-octulosonate-8-phosphatase, EC 3.1.3.45
   H2O + 3-Deoxy-D-manno-octulosonate 8-phosphate => 3-Deoxy-D-manno-2-octulosonate + phosphate  (cytoplasm)
   Genes: WP_000593714.1 or AYS29_RS00960

3. 3-deoxy-manno-octulosonate cytidylyltransferase, EC 2.7.7.38
   CTP + 3-Deoxy-D-manno-2-octulosonate => CMP-3-deoxy-D-manno-octulosonate + Diphosphate  (cytoplasm)
   Genes: AYS29_RS02170 or WP_000656956.1 or AYS29_RS07800 or AYS29_RS06465 or AYS29_RS02095

4. 3-deoxy-D-manno-octulosonic acid transferase, EC 2.4.99.13
   CMP-3-deoxy-D-manno-octulosonate + KDO-lipid IV(A) <=> CMP + H+ + KDO(2)-lipid IV(A)  (cytoplasm)

5. Endotoxin Synthesis (lauroyl transferase), EC 2.3.1.-
   Dodecanoyl-ACP (n-C12:0ACP) + KDO(2)-lipid IV(A) => acyl carrier protein + KDO(2)-lipid IV(A) with laurate  (cytoplasm)
   Genes: AYS29_RS02420

6. Endotoxin Synthesis (myristoyl transferase), EC 2.3.1.-
   KDO(2)-lipid IV(A) with laurate + Myristoyl-ACP (n-C14:0ACP) => acyl carrier protein + KDO(2)-lipid (A)  (cytoplasm)

7. heptosyltransferase I (LPS core synthesis), EC 2.4.1.-
   ADP-L-glycero-D-manno-heptose + KDO(2)-lipid (A) => ADP + H+ + heptosyl-kdo2-lipidA  (cytoplasm)
   Genes: WP_000684625.1 or AYS29_RS02415

8. heptosyltransferase II (LPS core synthesis), EC 2.4.1.-
   ADP-L-glycero-D-manno-heptose + heptosyl-kdo2-lipidA => ADP + H+ + heptosyl-heptosyl-kdo2-lipidA  (cytoplasm)
   Genes: AYS29_RS07220 or AYS29_RS06720

9. LPS heptose kinase I (LPS core synthesis), EC 2.7.1.166
   ATP + heptosyl-heptosyl-kdo2-lipidA => ADP + H+ + phospho-heptosyl-heptosyl-kdo2-lipidA  (cytoplasm)

10. heptosyltransferase III (LPS core synthesis), EC 2.4.1.-
   ADP-L-glycero-D-manno-heptose + phospho-heptosyl-heptosyl-kdo2-lipidA => ADP + H+ + heptosyl-phospho-heptosyl-heptosyl-kdo2-lipidA  (cytoplasm)

11. LPS heptose kinase II (LPS core synthesis), EC 2.7.1.167
   ATP + heptosyl-phospho-heptosyl-heptosyl-kdo2-lipidA => ADP + H+ + phospho-heptosyl-phospho-heptosyl-heptosyl-kdo2-lipidA  (cytoplasm)

12. 3-deoxy-D-manno-octulosonic acid transferase III (LPS core biosynthesis), EC 2.4.99.12
   CMP-3-deoxy-D-manno-octulosonate + phospho-heptosyl-phospho-heptosyl-heptosyl-kdo2-lipidA => CMP + H+ + kdo-phospho-heptosyl-phospho-heptosyl-heptosyl-kdo2-lipidA  (cytoplasm)

13. rhamnosyltransferase I (LPS core biosynthesis), EC 2.4.1.-
   dTDP-L-rhamnose + kdo-phospho-heptosyl-phospho-heptosyl-heptosyl-kdo2-lipidA => dTDP + H+ + inner core oligosaccharide lipid A (E coli)  (cytoplasm)

14. glucosyltransferase I (LPS core synthesis), EC 2.4.1.-
   inner core oligosaccharide lipid A (E coli) + UDPglucose => glucosyl-inner core oligosaccharide lipid A + H+ + UDP  (cytoplasm)

15. galactosyltransferase I (LPS core synthesis), EC 2.4.1.-
   glucosyl-inner core oligosaccharide lipid A + UDPglucose => galactosyl-glucosyl-inner core oligosaccharide lipid A + H+ + UDP  (cytoplasm)

16. glucosyltransferase II (LPS core synthesis), EC 2.4.1.-
   galactosyl-glucosyl-inner core oligosaccharide lipid A + UDPglucose => glucosyl-galactosyl-glucosyl-inner core oligosaccharide lipid A + H+ + UDP  (cytoplasm)

17. glucosyltransferase III (LPS core synthesis), EC 2.4.1.-
   glucosyl-galactosyl-glucosyl-inner core oligosaccharide lipid A + UDPglucose => glucosyl-glucosyl-galactosyl-glucosyl-inner core oligosaccharide lipid A + H+ + UDP  (cytoplasm)

18. heptosyltransferase IV (LPS core synthesis), EC 2.4.1.56
   ADP-L-glycero-D-manno-heptose + glucosyl-glucosyl-galactosyl-glucosyl-inner core oligosaccharide lipid A => ADP + core oligosaccharide lipid A + H+  (cytoplasm)

19. 3-deoxy-D-manno-octulosonic acid transferase, EC 2.4.99.12
   CMP-3-deoxy-D-manno-octulosonate + 2,3,23-Tetrakis(beta-hydroxymyristoyl)-D-glucosaminyl-1,6-beta-D-glucosamine 1,4-bisphosphate => CMP + H+ + KDO-lipid IV(A)  (cytoplasm)

20. 3-Deoxy-D-manno-octulosonate synthase, EC 4.1.2.23
   D-Arabinose + Pyruvate => 3-Deoxy-D-manno-2-octulosonate  (cytoplasm)

21. sedoheptulose 7-phosphate isomerase (reversible), EC 5.3.1.-
   Sedoheptulose 7-phosphate <=> D-Glycero-D-manno-heptose 7-phosphate  (cytoplasm)

22. D-glycero-D-manno-heptose 7-phosphate kinase, EC 2.7.1.167, 2.7.7.70
   ATP + D-Glycero-D-manno-heptose 7-phosphate => ADP + D-Glycero-D-manno-heptose 1,7-bisphosphate + H+  (cytoplasm)

23. D-glycero-D-manno-heptose 1,7-bisphosphate phosphatase, EC 3.1.3.82, 3.1.3.83
   D-Glycero-D-manno-heptose 1,7-bisphosphate + H2O => D-Glycero-D-manno-heptose 1-phosphate + phosphate  (cytoplasm)
   Genes: AYS29_RS05675

24. D-glycero-D-manno-hepose 1-phosphate adenyltransferase, EC 2.7.1.167, 2.7.7.70
   ATP + D-Glycero-D-manno-heptose 1-phosphate + H+ => ADP-D-glycero-D-manno-heptose + Diphosphate  (cytoplasm)

25. ADP-D-glycero-D-manno-heptose epimerase, EC 5.1.3.20
   ADP-D-glycero-D-manno-heptose => ADP-L-glycero-D-manno-heptose  (cytoplasm)
   Genes: AYS29_RS05670

26. dTDP-4-dehydrorhamnose reductase, reversible, EC 1.1.1.133
   dTDP-4-dehydro-6-deoxy-L-mannose(2-) + H+ + NADPH <=> dTDP-L-rhamnose + NADP+  (cytoplasm)

27. UDP-3-O-acetylglucosamine deacetylase, EC 3.5.1.108
   H2O + UDP-3-O-(3-hydroxytetradecanoyl)-N-acetylglucosamine => Acetate + UDP-3-O-(3-hydroxytetradecanoyl)-D-glucosamine  (cytoplasm)
   Genes: AYS29_RS02975 or WP_000815280.1

28. UDP-3-O-(3-hydroxymyristoyl)glucosamine acyltransferase, EC 2.3.1.191
   (R)-3-Hydroxytetradecanoyl-[acyl-carrier protein] + UDP-3-O-(3-hydroxytetradecanoyl)-D-glucosamine => acyl carrier protein + H+ + UDP-2,3-bis(3-hydroxytetradecanoyl)glucosamine  (cytoplasm)
   Genes: AYS29_RS02000

29. Lipid A disaccaride synthase, EC 2.4.1.182
   2,3-Bis(3-hydroxytetradecanoyl)-beta-D-glucosaminyl 1-phosphate + UDP-2,3-bis(3-hydroxytetradecanoyl)glucosamine => H+ + Lipid A Disaccharide + UDP  (cytoplasm)
   Genes: AYS29_RS05710 or WP_001142258.1

30. Tetraacyldisaccharide 4kinase, EC 2.7.1.130
   ATP + Lipid A Disaccharide => ADP + H+ + 2,3,23-Tetrakis(beta-hydroxymyristoyl)-D-glucosaminyl-1,6-beta-D-glucosamine 1,4-bisphosphate  (cytoplasm)
   Genes: WP_000833974.1 or AYS29_RS02660

31. UDP-sugar hydrolase, EC 3.6.1.45
   H2O + UDP-2,3-bis(3-hydroxytetradecanoyl)glucosamine => 2 H+ + 2,3-Bis(3-hydroxytetradecanoyl)-beta-D-glucosaminyl 1-phosphate + UMP  (cytoplasm)

Genes: AYS29_RS05670, AYS29_RS02420, AYS29_RS05675, WP_000684625.1, AYS29_RS02415, AYS29_RS07220, AYS29_RS06720, AYS29_RS02170, WP_000656956.1, AYS29_RS07800, AYS29_RS06465, AYS29_RS02095, WP_000593714.1, AYS29_RS00960, AYS29_RS01060, AYS29_RS05710, WP_001142258.1, WP_000833974.1, AYS29_RS02660, AYS29_RS02000, AYS29_RS02975, WP_000815280.1

Subsystem: Lipopolysaccharide biosynthesis